Plant polysaccharide degradation in Escherichia coli MP021017 9
Subsystem of AGORA2 Escherichia coli MP021017 9, a genome-scale metabolic model of Escherichia coli MP021017 9, version 2.01. It holds 8 reactions and 9 genes.

1. UDP-apiose:apigenin 7-O-beta-D-glucoside 2-O-beta-D-apiofuranosyltransferase (ABGAFT)
   Apigenin 7-O-beta-D-glucoside + UDP-apiose <-> Apigenin 7-O-[beta-D-apiosyl-(1->2)-beta-D-glucoside] + H+ + UDP  (cytosol)
   Genes: ECMP0210179_RS02280

2. ATP:L-arabinose 1-phosphotransferase (ARABPT)
   L-arabinose + ATP <-> ADP + beta-L-Arabinose 1-phosphate  (cytosol)
   Genes: ECMP0210179_RS21940 or WP_001685750.1

3. a-galactosidase (stachyose) (STYSGH), EC 3.2.1.22
   H2O + Stachyose <-> D-Galactose + Raffinose  (cytosol)
   Genes: ECMP0210179_RS25240 or ECMP0210179_RS23355 or WP_000433621.1

4. Raffinose galactohydrolase (RAFGH), EC 3.2.1.22
   H2O + Raffinose -> D-Galactose + Sucrose  (cytosol)
   Genes: WP_000433621.1 or ECMP0210179_RS25240 or ECMP0210179_RS23355

5. sucrose hydrolyzing enzyme (SUCR), EC 3.2.1.26
   H2O + Sucrose -> D-Fructose + D-glucose  (cytosol)
   Genes: ECMP0210179_RS03765

6. raffinose hydrolyzing enzyme (RAFH), EC 3.2.1.26
   H2O + Raffinose -> D-Fructose + Melibiose  (cytosol)
   Genes: ECMP0210179_RS25230

7. a-galactosidase (melibiose) (GALS3), EC 3.2.1.22
   H2O + Melibiose -> D-Galactose + D-glucose  (cytosol)
   Genes: ECMP0210179_RS25240 or ECMP0210179_RS23355 or WP_000433621.1

8. Vicianin hydrolase (VCNH)
   Benzaldehyde cyanohydrin + Vicianose <-> H2O + (R)-Vicianin  (cytosol)
   Genes: ECMP0210179_RS20780